2702.177 (emmamglass/Gardnerella_Pangenome): Valine, leucine and isoleucine biosynthesis
Organism: Gardnerella vaginalis
3 reactions and 3 genes.
The model file names no subsystems; reactions are grouped by the subsystem or pathway that their identifiers have in BiGG, VMH, KEGG or MetaCyc, so a group may be only a fragment of its pathway.
Identifiers like gva:HMPREF0424_1043 are KEGG genes, often of other species, which seem to stand in for this genome's matching genes.

- Pyruvate + H+ + 2-Oxobutyrate ⇌ CO2 + 2-Aceto-2-hydroxybutanoate in the cytosol. Acetolactate Synthase (EC 2.2.1.6), encoded by gva:HMPREF0424_1043.
- 2 Pyruvate + H+ → CO2 + (2S)-2-hydroxy-2-methyl-3-oxobutanoate in the cytosol. (S)-2-acetolactate pyruvate-lyase (carboxylating) (EC 2.2.1.6, 4.1.3.18), encoded by gva:HMPREF0424_1043.
- Pyruvate + L-Valine ⇌ 3-Methyl-2-oxobutanoate + L-Alanine in the cytosol. Valine--Pyruvate Aminotransferase (EC 2.6.1.66), encoded by gva:HMPREF0424_0819 or gva:HMPREF0424_1311.